GCF_000154205.1_ASM15420v1_genomic (zimmmermann-kogadeeva-group/GEMsembler): Entner-Doudoroff pathway II (non-phosphorylative)
Organism: an organism or community that the file does not name
13 reactions and 8 genes.

1. 3-Phospho-D-erythronate hydro-lyase (rxn02936_c0), EC 4.2.1.11
   3-Phospho-D-erythronate ⇌ H2O + Phosphoenol-4-deoxy-3-tetrulosonate  (cytosol)
   Genes: NZ_DS362241.1_147813_149093 or NZ_DS362249.1_208053_209306

2. ATP:(R)-glycerate 2-phosphotransferase (rxn08647_c0), EC 2.7.1.165
   ATP + Glycerate → H+ + ADP + 2-Phospho-D-glycerate  (cytosol)
   Genes: NZ_DS362244.1_166622_165492

3. 2-phospho-D-glycerate hydro-lyase (phosphoenolpyruvate-forming) (rxn00459_c0), EC 4.2.1.11
   2-Phospho-D-glycerate ⇌ H2O + Phosphoenolpyruvate  (cytosol)
   Genes: NZ_DS362241.1_147813_149093 or NZ_DS362249.1_208053_209306

4. ATP:pyruvate 2-O-phosphotransferase (rxn00148_c0), EC 2.7.1.40
   H+ + ADP + Phosphoenolpyruvate → Pyruvate + ATP  (cytosol)
   Genes: NZ_DS362248.1_325996_324602

5. pyruvate ferredoxin oxidoreductase (rxn05938_c0), EC 1.2.7.1
   CO2 + H+ + Acetyl-CoA + 2 Reducedferredoxin ⇌ Pyruvate + CoA + 2 Oxidizedferredoxin  (cytosol)
   Genes: NZ_DS362240.1_66909_63391

6. 2-oxobutanoate:ferredoxin 2-oxidoreductase (CoA-propionylating) (rxn05940_c0), EC 1.2.7.7
   CoA + 2-Oxobutyrate + 2 Oxidizedferredoxin → CO2 + H+ + Propionyl-CoA + 2 Reducedferredoxin  (cytosol)
   Genes: NZ_DS362240.1_66909_63391 and NZ_DS362241.1_29349_30404 and NZ_DS362241.1_30616_31374 and NZ_DS362241.1_31400_31939

7. GTP:pyruvate 2-O-phosphotransferase (rxn00304_c0), EC 2.7.1.40
   H+ + Phosphoenolpyruvate + GDP → Pyruvate + GTP  (cytosol)
   Genes: NZ_DS362248.1_325996_324602

8. CTP:pyruvate 2-O-phosphotransferase (rxn00411_c0), EC 2.7.1.40
   H+ + Phosphoenolpyruvate + CDP → Pyruvate + CTP  (cytosol)
   Genes: NZ_DS362248.1_325996_324602

9. UTP:pyruvate 2-O-phosphotransferase (rxn00460_c0), EC 2.7.1.40
   H+ + UDP + Phosphoenolpyruvate → Pyruvate + UTP  (cytosol)
   Genes: NZ_DS362248.1_325996_324602

10. ITP:pyruvate 2-O-phosphotransferase (rxn00517_c0), EC 2.7.1.40
   H+ + Phosphoenolpyruvate + IDP → Pyruvate + ITP  (cytosol)
   Genes: NZ_DS362248.1_325996_324602

11. dATP:pyruvate 2-O-phosphotransferase (rxn00840_c0), EC 2.7.1.40
   H+ + Phosphoenolpyruvate + dADP → Pyruvate + dATP  (cytosol)
   Genes: NZ_DS362248.1_325996_324602

12. dGTP:pyruvate 2-O-phosphotransferase (rxn01354_c0), EC 2.7.1.40
   H+ + Phosphoenolpyruvate + dGDP → Pyruvate + dGTP  (cytosol)
   Genes: NZ_DS362248.1_325996_324602

13. NTP:pyruvate O2-phosphotransferase (rxn01667_c0), EC 2.7.1.40
   H+ + Phosphoenolpyruvate + NDP → Pyruvate + NTP  (cytosol)
   Genes: NZ_DS362248.1_325996_324602